Folate biosynthesis in an organism or community that the file does not name
Subsystem of SRR9275334.asm1 (Gibbons-Lab/2021_microbiome_course_data), a genome-scale metabolic model of an organism or community that the file does not name. It holds 5 reactions and 3 genes.
The model file names no subsystems; reactions are grouped by the subsystem or pathway that their identifiers have in BiGG, VMH, KEGG or MetaCyc, so a group may be only a fragment of its pathway.

- Folate + H+ + NADH -> 7,8-Dihydrofolate + NAD+ in the cytosol. Dihydrofolate:NAD+ oxidoreductase (EC 1.5.1.3), encoded by k141_3_17.
- Dihydroneopterin -> 2 Amino 4 hydroxy 6 hydroxymethyl 7 8 dihydropteridine + Glycolaldehyde in the cytosol. Dihydroneopterin aldolase, encoded by k141_23_47.
- 2 Amino 4 hydroxy 6 hydroxymethyl 7 8 dihydropteridine + 4-Aminobenzoate -> Dihydropteroate + H2O in the cytosol. Dihydropteroate synthase, encoded by k141_23_48.
- Folate + 2 H+ + 2 NADH -> 2 NAD+ + 5,6,7,8-Tetrahydrofolate in the cytosol. 5,6,7,8-Tetrahydrofolate:NAD+ oxidoreductase (EC 1.5.1.3), encoded by k141_3_17.
- Folate + 2 H+ + 2 NADPH -> 2 NADP+ + 5,6,7,8-Tetrahydrofolate in the cytosol. 5,6,7,8-Tetrahydrofolate:NADP+ oxidoreductase (EC 1.5.1.3), encoded by k141_3_17.

Genes: k141_3_17, k141_23_47, k141_23_48